Pathway: Biosynthesis of nucleotide sugars - Macrococcus bovicus
KEGG pathway mboc01250
Organism: Macrococcus bovicus (Prokaryotes > Bacteria > Bacilli > Macrococcus)
Genes are placed on KEGG's reference pathway by orthology. The organism may not use every step.
Only part of this genome's gene assignments is listed here.
Class: Pathway map

UDP-MurNAc biosynthesis, Fru-6P => UDP-MurNAc (module M00995, complete in this genome):
Step 1: D-Fructose 6-phosphate => D-Glucosamine 6-phosphate. L-Glutamine + D-Fructose 6-phosphate <=> L-Glutamate + D-Glucosamine 6-phosphate (R00768, EC 2.6.1.16). Catalysed by glutamine---fructose-6-phosphate transaminase (isomerizing): glmS (QSV55_02380).
Step 2: D-Glucosamine 6-phosphate => alpha-D-Glucosamine 1-phosphate. alpha-D-Glucosamine 1-phosphate <=> D-Glucosamine 6-phosphate (R02060, EC 5.4.2.10). Catalysed by phosphoglucosamine mutase: glmM (QSV55_02355).
Step 3: alpha-D-Glucosamine 1-phosphate => N-Acetyl-alpha-D-glucosamine 1-phosphate. Acetyl-CoA + alpha-D-Glucosamine 1-phosphate <=> CoA + N-Acetyl-alpha-D-glucosamine 1-phosphate (R05332, EC 2.3.1.157). Catalysed by bifunctional UDP-N-acetylglucosamine pyrophosphorylase / glucosamine-1-phosphate N-acetyltransferase: glmU (QSV55_11045).
Step 4: N-Acetyl-alpha-D-glucosamine 1-phosphate => UDP-N-acetyl-alpha-D-glucosamine. UTP + N-Acetyl-alpha-D-glucosamine 1-phosphate <=> Diphosphate + UDP-N-acetyl-alpha-D-glucosamine (R00416, EC 2.7.7.23). Catalysed by bifunctional UDP-N-acetylglucosamine pyrophosphorylase / glucosamine-1-phosphate N-acetyltransferase: glmU.
Step 5: UDP-N-acetyl-alpha-D-glucosamine => UDP-N-acetyl-3-(1-carboxyvinyl)-D-glucosamine. Reaction R00660.
Step 6: UDP-N-acetyl-3-(1-carboxyvinyl)-D-glucosamine => UDP-N-acetylmuramate. UDP-N-acetylmuramate + NAD+ <=> UDP-N-acetyl-3-(1-carboxyvinyl)-D-glucosamine + NADH + H+ (R03191, EC 1.3.1.98). Catalysed by UDP-N-acetylmuramate dehydrogenase: murB (QSV55_03050). Alternatively: UDP-N-acetylmuramate + NADP+ <=> UDP-N-acetyl-3-(1-carboxyvinyl)-D-glucosamine + NADPH + H+ (R03192, EC 1.3.1.98). Catalysed by UDP-N-acetylmuramate dehydrogenase: murB.

UDP-Glc biosynthesis, Glc => UDP-Glc (module M00549, complete in this genome):
Step 1: alpha-D-Glucose => alpha-D-Glucose 6-phosphate. ATP + alpha-D-Glucose <=> ADP + alpha-D-Glucose 6-phosphate (R01786, EC 2.7.1.2). Catalysed by glucokinase: QSV55_06470.
Step 2: alpha-D-Glucose 6-phosphate => D-Glucose 1-phosphate. D-Glucose 1-phosphate <=> alpha-D-Glucose 6-phosphate (R00959, EC 5.4.2.2). Catalysed by phosphoglucomutase: QSV55_04675.
Step 3: D-Glucose 1-phosphate => UDP-glucose. UTP + D-Glucose 1-phosphate <=> Diphosphate + UDP-glucose (R00289, EC 2.7.7.9). Catalysed by UTP--glucose-1-phosphate uridylyltransferase: galU (QSV55_04030).

Further reactions:
UDP-N-acetyl-alpha-D-glucosamine <=> UDP-N-acetyl-D-mannosamine (R00420, EC 5.1.3.14). Catalysed by UDP-N-acetylglucosamine 2-epimerase (non-hydrolysing): wecB (QSV55_10145).
D-Glucose 1-phosphate => ADP-glucose. ATP + D-Glucose 1-phosphate <=> Diphosphate + ADP-glucose (R00948, EC 2.7.7.27). Catalysed by glucose-1-phosphate adenylyltransferase: QSV55_04690.
alpha-D-Glucose 6-phosphate <=> D-Fructose 6-phosphate (R13199, EC 5.3.1.9). Catalysed by glucose-6-phosphate isomerase: QSV55_03600.

Modules complete in this genome:
UDP-Glc biosynthesis, Glc => UDP-Glc (M00549)
UDP-GlcNAc biosynthesis, prokaryotes, Fru-6P => UDP-GlcNAc (M00909)
UDP-MurNAc biosynthesis, Fru-6P => UDP-MurNAc (M00995)
UDP-ManNAcA biosynthesis, UDP-GlcNAc => UDP-ManNAcA (M01014)
